# Cardiolipin Biosynthesis CL(i-12:0/a-21:0/a-15:0/a-15:0)[rac] (SMP0423996)

Organism: Mus musculus
Category: Metabolite Pathway / Metabolic

## Summary
Cardiolipin (CL) is an important component of the inner mitochondrial membrane where it constitutes about 20% of the total lipid composition. It is essential for the optimal function of numerous enzymes that are involved in mitochondrial energy metabolism (Wikipedia). Cardiolipin biosynthesis occurs mainly in the mitochondria, but there also exists an alternative synthesis route for CDP-diacylglycerol that takes place in the endoplasmic reticulum. This second route may supplement this pathway. All membrane-localized enzymes are coloured dark green in the image. First, dihydroxyacetone phosphate (or glycerone phosphate) from glycolysis is used by the cytosolic enzyme glycerol-3-phosphate dehydrogenase [NAD(+)] to synthesize sn-glycerol 3-phosphate. Second, the mitochondrial outer membrane enzyme glycerol-3-phosphate acyltransferase esterifies an acyl-group to the sn-1 position of sn-glycerol 3-phosphate to form 1-acyl-sn-glycerol 3-phosphate (lysophosphatidic acid or LPA). Third, the enzyme 1-acyl-sn-glycerol-3-phosphate acyltransferase converts LPA into phosphatidic acid (PA or 1,2-diacyl-sn-glycerol 3-phosphate) by esterifying an acyl-group to the sn-2 position of the glycerol backbone. PA is then transferred to the inner mitochondrial membrane to continue cardiolipin synthesis. Fourth, magnesium-dependent phosphatidate cytidylyltransferase catalyzes the conversion of PA into CDP-diacylglycerol. Fifth, CDP-diacylglycerol--glycerol-3-phosphate 3-phosphatidyltransferase synthesizes phosphatidylglycerophosphate (PGP). Sixth, phosphatidylglycerophosphatase and protein-tyrosine phosphatase dephosphorylates PGP to form phosphatidylglycerol (PG). Last, cardiolipin synthase catalyzes the synthesis of cardiolipin by transferring a phosphatidyl group from a second CDP-diacylglycerol to PG. It requires a divalent metal cation cofactor.

## References
PMID 3027100, PMID 3755721, PMID 3015943, PMID 1721057, PMID 16682971, PMID 16141072